Porphyrin and chlorophyll metabolism in Burkholderia ubonensis MSMB22
Subsystem of KBase model GCF_000959245.1, a genome-scale metabolic model of Burkholderia ubonensis MSMB22. It holds 36 reactions and 24 genes.
The model file names no subsystems; reactions are grouped by the subsystem or pathway that their identifiers have in BiGG, VMH, KEGG or MetaCyc, so a group may be only a fragment of its pathway.

reaction | equation | compartment | EC | gene rule | PMID
Uroporphyrinogen I carboxy-lyase | 4 H+ + UroporphyrinogenI <-> 4 CO2 + CoproporphyrinogenI | cytosol | 4.1.1.37 | BW23_RS22935 | -
S-Adenosyl-L-methionine:precorrin-4 C20-methyltransferase | S-Adenosyl-L-methionine + Precorrin 2 <-> S-Adenosyl-homocysteine + H+ + Precorrin 3A | cytosol | 2.1.1.130 | BW23_RS15235 | -
cobalt-precorrin-4 methyltransferase | S-Adenosyl-L-methionine + Cobalt-precorrin 4 <-> S-Adenosyl-homocysteine + H+ + Cobalt-precorrin 5 | cytosol | 2.1.1.133 | BW23_RS15205 | -
S-adenosyl-L-methionine:precorrin-4 C11 methyltransferase | S-Adenosyl-L-methionine + Precorrin 4 <-> S-Adenosyl-homocysteine + H+ + Precorrin 5 | cytosol | 2.1.1.133 | BW23_RS15205 | -
S-Adenosyl-L-methionine:precorrin-3B C17-methyltransferase | S-Adenosyl-L-methionine + Precorrin 3B <-> S-Adenosyl-homocysteine + 2 H+ + Precorrin 4 | cytosol | 2.1.1.131 | BW23_RS15240 | -
precorrin-3B C17-methyltransferase | S-Adenosyl-L-methionine + Cobalt-precorrin 3 <-> S-Adenosyl-homocysteine + Cobalt-precorrin 4 | cytosol | 2.1.1.131 | BW23_RS15240 | -
5-aminolevulinate hydro-lyase (adding 5-aminolevulinate and cyclizing; porphobilinogen-forming) | 2 5-Aminolevulinate -> 2 H2O + H+ + Porphobilinogen | cytosol | 4.2.1.24 | BW23_RS21790 | -
porphobilinogen:(4-[2-carboxyethyl]-3-[carboxymethyl]pyrrol-2-yl)methyltransferase (hydrolysing) | H2O + 4 Porphobilinogen -> 4 NH3 + Hydroxymethylbilane | cytosol | 2.5.1.61, 4.3.1.8 | BW23_RS27240 | -
Hydroxymethylbilane hydro-lyase(cyclizing) | Hydroxymethylbilane <-> H2O + UroporphyrinogenIII | cytosol | 4.2.1.75 | BW23_RS27245 | -
Uroporphyrinogen-III carboxy-lyase | 4 H+ + UroporphyrinogenIII <-> 4 CO2 + CoproporphyrinogenIII | cytosol | 4.1.1.37 | BW23_RS22935 | -
coproporphyrinogen-III:S-adenosyl-L-methionine oxidoreductase(decarboxylating) | 2 S-Adenosyl-L-methionine + CoproporphyrinogenIII <-> 2 CO2 + 2 L-Methionine + ProtoporphyrinogenIX + 2 5'-Deoxyadenosine | cytosol | 1.3.98.3, 1.3.99.22 | BW23_RS19010 | -
Coproporphyrinogen:oxygen oxidoreductase(decarboxylating) | O2 + 2 H+ + CoproporphyrinogenIII <-> 2 H2O + 2 CO2 + ProtoporphyrinogenIX | cytosol | 1.3.3.3 | BW23_RS27745 | -
Protoporphyrinogen-IX:oxygen oxidoreductase | 3 O2 + 2 ProtoporphyrinogenIX -> 6 H2O + 2 Protoporphyrin | cytosol | 1.3.3.4 | - | -
protoheme ferro-lyase (protoporphyrin-forming) | Protoporphyrin + Fe2+ <-> Heme + 2 H+ | cytosol | 4.99.1.1 | BW23_RS19910 | -
protoheme IX farnesyltransferase | H2O + Heme + Farnesyldiphosphate <-> PPi + H+ + hemeO | cytosol | 2.5.1.- | BW23_RS25180 | -
L-threonine-O-3-phosphate carboxy-lyase | H+ + L-Threonine phosphate -> CO2 + (R)-1-Aminopropan-2-yl phosphate | cytosol | 4.1.1.81 | BW23_RS27105 | -
adenosylcobyric acid:(R)-1-aminopropan-2-yl phosphate ligase | ATP + (R)-1-Aminopropan-2-yl phosphate + Adenosylcobyric acid <-> ADP + Phosphate + H+ + Adenosyl cobinamide phosphate | cytosol | 6.3.1.10 | BW23_RS27110 | -
Adenosyl cobinamide kinase | ATP + Adenosyl cobinamide <-> ADP + H+ + Adenosyl cobinamide phosphate | cytosol | 2.7.1.156 | BW23_RS27115 | -
Adenosyl cobinamide phosphate guanyltransferase | GTP + Adenosyl cobinamide phosphate <-> PPi + H+ + Adenosylcobinamide-GDP | cytosol | 2.7.7.62 | BW23_RS27115 | -
Adenosylcobalamin 5'-phosphate synthase | alpha-Ribazole + Adenosylcobinamide-GDP <-> H+ + GMP + Calomide | cytosol | 2.7.8.26 | BW23_RS27090 | -
rxn04413 | GTP + Adenosyl cobinamide <-> GDP + H+ + Adenosyl cobinamide phosphate | cytosol | 2.7.1.156 | BW23_RS27115 | -
(S)-4-Amino-5-oxopentanoate 4,5-aminomutase | 5-Aminolevulinate <-> L-Glutamate1-semialdehyde | cytosol | 5.4.3.8 | BW23_RS18865 | -
L-glutamate-semialdehyde: NADP+ oxidoreductase(L-glutamyl-tRNA(Glu)-forming) | NADPH + H+ + L-Glutamyl-tRNA-Glu <-> NADP + L-Glutamate1-semialdehyde + tRNA-Glu | cytosol | 1.2.1.70 | BW23_RS21110 | -
L-Glutamate:tRNA(Glu) ligase (AMP-forming) | ATP + L-Glutamate + tRNA-Glu -> PPi + AMP + H+ + L-Glutamyl-tRNA-Glu | cytosol | 6.1.1.17, 6.1.1.24 | BW23_RS29585 | -
precorrin-8X methylmutase | 2 H+ + Cobalt-precorrin 8 <-> Cobyrinate | cytosol | 5.4.1.2, 5.4.99.60 | BW23_RS15230 | -
cob(II)yrinic acid-a,c-diamide:FMN oxidoreductase | FMNH2 + 2 Cob(II)yrinate diamide <-> FMN + 3 H+ + 2 Cob(I)yrinate diamide | cytosol | 1.16.8.1 | BW23_RS19505 | -
ATP:cob(I)yrinic acid-a,c-diamide Cobeta-adenosyltransferase | ATP + H+ + Cob(I)yrinate diamide <-> Triphosphate + Adenosyl cobyrinate diamide | cytosol | 2.5.1.17 | BW23_RS15360 | -
ATP:cobinamide Cobeta-adenosyltransferase | ATP + H+ + Cobinamide <-> Triphosphate + Adenosyl cobinamide | cytosol | 2.5.1.17 | BW23_RS15360 | -
adenosylcobyric acid:(R)-1-aminopropan-2-ol ligase (ADP-forming) | ATP + 1-Aminopropan-2-ol + Adenosylcobyric acid <-> ADP + Phosphate + H+ + Adenosyl cobinamide | cytosol | 6.3.1.10 | BW23_RS27110 | -
adenosylcobyric acid synthase (glutamine-hydrolysing) | 4 H2O + 4 ATP + 4 L-Glutamine + Adenosyl cobyrinate diamide <-> 4 ADP + 4 Phosphate + 4 L-Glutamate + 4 H+ + Adenosylcobyric acid | cytosol | 6.3.5.10 | BW23_RS27120 | -
Nicotinate-nucleotide:dimethylbenzimidazole phospho-D-ribosyltransferase | Nicotinate ribonucleotide + Dimethylbenzimidazole <-> H+ + Niacin + alpha-Ribazole 5'-phosphate | cytosol | 2.4.2.21 | BW23_RS27085 | -
alpha-ribazole 5-phosphate phosphatase | H2O + alpha-Ribazole 5'-phosphate -> Phosphate + alpha-Ribazole | cytosol | 3.1.3.73 | BW23_RS27095 | -
Precorrin 8X 11,12-methylmutase | 3 H+ + Precorrin 8 <-> Hydrogenobyrinate | cytosol | 5.4.1.2, 5.4.99.61 | BW23_RS15230 | -
S-Adenosyl-L-methionine:uroporphyrin-III C-methyltransferase | NAD + Precorrin 2 -> NADH + 2 H+ + Sirohydrochlorin | cytosol | 1.3.1.76 | - | -
S-Adenosyl-L-methionine:uroporphyrin-III C-methyltransferase | Sirohydrochlorin + Fe2+ -> 2 H+ + Siroheme | cytosol | 4.99.1.4 | - | -
Fe(II):oxygen oxidoreductase | 2 H2O + 4 fe3 -> O2 + 4 H+ + 4 Fe2+ | cytosol | 1.16.3.1 | - | -

Genes: BW23_RS22935, BW23_RS15205, BW23_RS27110, BW23_RS15235, BW23_RS27240, BW23_RS27245, BW23_RS15360, BW23_RS29585, BW23_RS21790, BW23_RS27105, BW23_RS27115, BW23_RS18865, BW23_RS27120, BW23_RS15230, BW23_RS19010, BW23_RS25180, BW23_RS19505, BW23_RS27095, BW23_RS27745, BW23_RS27090, BW23_RS15240, BW23_RS27085, BW23_RS21110, BW23_RS19910